1263761.3 (emmamglass/PATHGENN): Propanoate metabolism
Organism: Mycoplasmoides pneumoniae 39443
3 reactions and 3 genes.
The model file names no subsystems; reactions are grouped by the subsystem or pathway that their identifiers have in BiGG, VMH, KEGG or MetaCyc, so a group may be only a fragment of its pathway.
Identifiers like mpn:MPN674 are KEGG genes, often of other species, which seem to stand in for this genome's matching genes.

- 2-Hydroxybutyrate + NAD <-> 2-Oxobutyrate + NADH + H+ in the cytosol. 2-Hydroxybutyrate:NAD+ oxidoreductase (EC 1.1.1.27), encoded by mpn:MPN674.
- Propionyl-CoA + Phosphate <-> Propionyl phosphate + CoA in the cytosol. PTAALT-RXN (EC 2.3.1.-, 2.3.1.222, 2.3.1.8), encoded by mpj:MPNE_0501.
- Propionate + ATP <-> ADP + Propionyl phosphate in the cytosol. ATP:propanoate phosphotransferase (EC 2.7.2.1, 2.7.2.15), encoded by mpm:MPNA5330.